A KEGG organism pathway
Organism: Rhodopseudomonas sp. P2A-2r (Prokaryotes > Bacteria > Alphaproteobacteria > Rhodopseudomonas)
Derived from the reference map by orthology, which does not show that the pathway is active here.
Only part of this genome's gene assignments is listed here.

Reaction sequence 1 (genes listed for only part of it)
Step 1: Acetyl-CoA => Pyruvate. 2 Reduced ferredoxin + Acetyl-CoA + CO2 + 2 H+ <=> 2 Oxidized ferredoxin + Pyruvate + CoA (R01196, EC 1.2.7.11). Catalysed by 2-oxoglutarate/2-oxoacid ferredoxin oxidoreductase subunit alpha: ONR75_10575; 2-oxoglutarate/2-oxoacid ferredoxin oxidoreductase subunit beta: ONR75_10570.
Step 2: Pyruvate => Phosphoenolpyruvate. ATP + Pyruvate + H2O <=> AMP + Phosphoenolpyruvate + Orthophosphate (R00199, EC 2.7.9.2). Catalysed by pyruvate, water dikinase: ppsA (ONR75_00485). Alternatively: ATP + Pyruvate + Orthophosphate <=> AMP + Phosphoenolpyruvate + Diphosphate (R00206, EC 2.7.9.1). Catalysed by pyruvate, orthophosphate dikinase: ppdK (ONR75_28900), ONR75_29260.
Step 3: Phosphoenolpyruvate => Oxaloacetate. Reaction R00345.
Step 4: Oxaloacetate => (S)-Malate. (S)-Malate + NAD+ <=> Oxaloacetate + NADH + H+ (R00342, EC 1.1.1.37). Catalysed by malate dehydrogenase: mdh (ONR75_02430).
Step 5: (S)-Malate <=> Fumarate. (S)-Malate <=> Fumarate + H2O (R01082, EC 4.2.1.2). Catalysed by fumarate hydratase, class II: fumC (ONR75_03375), fumC (ONR75_24460).
Step 6: Fumarate <=> Succinate. Quinone + Succinate <=> Hydroquinone + Fumarate (R02164, EC 1.3.5.1). Catalysed by succinate dehydrogenase flavoprotein subunit: sdhA (ONR75_02115); succinate dehydrogenase iron-sulfur subunit: ONR75_02110; succinate dehydrogenase cytochrome b subunit: sdhC (ONR75_02125); succinate dehydrogenase membrane anchor subunit: sdhD (ONR75_02120).
Step 7: Succinate => Succinyl-CoA. ATP + Succinate + CoA <=> ADP + Orthophosphate + Succinyl-CoA (R00405, EC 6.2.1.5). Catalysed by succinyl-CoA synthetase alpha subunit: sucD (ONR75_02440).
Step 8: Succinyl-CoA => 2-Oxoglutarate. 2 Reduced ferredoxin + Succinyl-CoA + CO2 + 2 H+ <=> 2 Oxidized ferredoxin + 2-Oxoglutarate + CoA (R01197, EC 1.2.7.11, 1.2.7.3). Catalysed by 2-oxoglutarate/2-oxoacid ferredoxin oxidoreductase subunit alpha: ONR75_10575; 2-oxoglutarate/2-oxoacid ferredoxin oxidoreductase subunit beta: ONR75_10570.
Step 9: 2-Oxoglutarate => Isocitrate. Isocitrate + NADP+ <=> 2-Oxoglutarate + CO2 + NADPH + H+ (R00267, EC 1.1.1.42). Catalysed by isocitrate dehydrogenase: ONR75_12655.
Step 10: Isocitrate => cis-Aconitate. Reaction R01900.
Step 11: cis-Aconitate => Citrate. Reaction R01325.
Step 12: Citrate => (3S)-Citryl-CoA. Reaction R01322.
Step 13: (3S)-Citryl-CoA => Oxaloacetate + Acetyl-CoA. Reaction R00354.

Further reactions
  Acetyl-CoA => Malonyl-CoA. ATP + Acetyl-CoA + HCO3- <=> ADP + Orthophosphate + Malonyl-CoA (R00742, EC 6.4.1.2). Catalysed by acetyl-CoA carboxylase, biotin carboxylase subunit: ONR75_09965, ONR75_10275, accC (ONR75_16555); acetyl-CoA carboxylase carboxyl transferase subunit alpha: ONR75_31220; acetyl-CoA carboxylase carboxyl transferase subunit beta: accD (ONR75_00770).
  (S)-Methylmalonyl-CoA => (R)-Methylmalonyl-CoA. (R)-Methylmalonyl-CoA <=> (S)-Methylmalonyl-CoA (R02765, EC 5.1.99.1). Catalysed by methylmalonyl-CoA/ethylmalonyl-CoA epimerase: mce (ONR75_19820).
  (R)-Methylmalonyl-CoA <=> Succinyl-CoA (R00833, EC 5.4.99.2). Catalysed by methylmalonyl-CoA mutase: ONR75_22600.
  3-Methylfumaryl-CoA => (3S)-Citramalyl-CoA. 3-Methylfumaryl-CoA + H2O <=> (3S)-Citramalyl-CoA (R09282, EC 4.2.1.153). Catalysed by 3-methylfumaryl-CoA hydratase: ONR75_28245.
  Acetoacetyl-CoA => Acetyl-CoA. 2 Acetyl-CoA <=> CoA + Acetoacetyl-CoA (R00238, EC 2.3.1.9). Catalysed by acetyl-CoA C-acetyltransferase: ONR75_14495, ONR75_20885, ONR75_23705, ONR75_23805, ONR75_25985, ONR75_29705, ONR75_31650.
  10-Formyltetrahydrofolate => 5,10-Methenyltetrahydrofolate. 5,10-Methenyltetrahydrofolate + H2O <=> 10-Formyltetrahydrofolate + H+ (R01655, EC 3.5.4.9). Catalysed by methylenetetrahydrofolate dehydrogenase (NADP+) / methenyltetrahydrofolate cyclohydrolase: folD (ONR75_01905).
  5,10-Methenyltetrahydrofolate => 5,10-Methylenetetrahydrofolate. 5,10-Methylenetetrahydrofolate + NADP+ <=> 5,10-Methenyltetrahydrofolate + NADPH (R01220, EC 1.5.1.5). Catalysed by methylenetetrahydrofolate dehydrogenase (NADP+) / methenyltetrahydrofolate cyclohydrolase: folD.
  5,10-Methylenetetrahydrofolate => 5-Methyltetrahydrofolate. 5-Methyltetrahydrofolate + NAD+ <=> 5,10-Methylenetetrahydrofolate + NADH + H+ (R07168, EC 1.5.1.54). Catalysed by methylenetetrahydrofolate reductase (NADH): metF (ONR75_27605).
  Acetyl phosphate <=> Acetate. ATP + Acetate <=> ADP + Acetyl phosphate (R00315, EC 2.7.2.1). Catalysed by acetate kinase: ONR75_00130.
  Acetate => Acetyl-CoA. ATP + Acetate + CoA <=> AMP + Diphosphate + Acetyl-CoA (R00235, EC 6.2.1.1). Catalysed by acetyl-CoA synthetase: acs (ONR75_01660), ONR75_20795, ONR75_29195.

The pathway described above: Carbon fixation pathways in prokaryotes - Rhodopseudomonas sp. P2A-2r
KEGG pathway rhor00720
Class: Metabolism > Energy metabolism
